Path2Models BMID000000141534: One carbon pool by folate
Organism: Desulfobulbus propionicus (strain ATCC 33891 / DSM 2032 / 1pr3)
27 reactions and 23 genes.
The model assigns no subsystems; reactions are grouped by the KEGG pathway of their KEGG reaction, so a group may be only a fragment of its pathway. Arrows are two-way because the pipeline did not curate directions.

1. 5,10-methylenetetrahydrofolate,NADPH:dUMP C-methyltransferase (MNXR16754_i), EC 2.1.1.148
   H(+) + (6R)-5,10-methylenetetrahydrofolate + dUMP + NADPH <=> dTMP + NADP(+) + (6S)-5,6,7,8-tetrahydrofolate  (intracellular)
   Genes: Despr_2817 or MetaCyc_GH80_2866_MONOMER
   KEGG R06613

2. 5,10-Methylenetetrahydrofolate:dUMP C-methyltransferase (MNXR5095_i), EC 2.1.1.45
   (6R)-5,10-methylenetetrahydrofolate + dUMP <=> dTMP + dihydrofolate(2-)  (intracellular)
   Genes: MetaCyc_GH80_3403_MONOMER
   KEGG R02101

3. 5,6,7,8-tetrahydrofolate:NAD+ oxidoreductase (MNXR14705_i), EC 1.5.1.3
   H(+) + NADH(2-) + dihydrofolate(2-) <=> (6S)-5,6,7,8-tetrahydrofolate + NAD(+)  (intracellular)
   Genes: Despr_3345
   KEGG R00936

4. dihydrofolate:NAD+ oxidoreductase (MNXR14999_i), EC 1.5.1.3
   H(+) + NADH(2-) + folate <=> dihydrofolate(2-) + NAD(+)  (intracellular)
   Genes: Despr_3345
   KEGG R02235

5. 5,6,7,8-tetrahydrofolate:NADP+ oxidoreductase (MNXR1561_i), EC 1.5.1.3
   H(+) + dihydrofolate(2-) + NADPH <=> NADP(+) + (6S)-5,6,7,8-tetrahydrofolate  (intracellular)
   Genes: Despr_3345 or MetaCyc_GH80_3403_MONOMER
   KEGG R00939

6. dihydrofolate:NADP+ oxidoreductase (MNXR2269_i), EC 1.5.1.3
   H(+) + NADPH + folate <=> dihydrofolate(2-) + NADP(+)  (intracellular)
   Genes: Despr_3345
   KEGG R02236

7. 5-methyltetrahydrofolate:NADP+ oxidoreductase (MNXR3645_i), EC 1.5.1.20, 1.7.99.5
   H(+) + (6R)-5,10-methylenetetrahydrofolate + NADPH <=> 5-methyltetrahydrofolate(2-) + NADP(+)  (intracellular)
   Genes: Despr_3247
   KEGG R01224

8. 5-Methyltetrahydrofolate:L-homocysteine S-methyltransferase (MNXR3495_i), EC 2.1.1.13, 2.1.1.14
   L-methionine zwitterion + (6S)-5,6,7,8-tetrahydrofolate <=> homocysteine zwitterion + 5-methyltetrahydrofolate(2-)  (intracellular)
   Genes: Despr_2601 or Despr_2602 or MetaCyc_GH80_2646_MONOMER
   KEGG R00946

9. 5-methyltetrahydrofolate:NAD+ oxidoreductase (MNXR3644_i), EC 1.5.1.20
   H(+) + NADH(2-) + (6R)-5,10-methylenetetrahydrofolate <=> 5-methyltetrahydrofolate(2-) + NAD(+)  (intracellular)
   Genes: Despr_3247 or MetaCyc_GH80_3303_MONOMER
   KEGG R07168

10. 5-methyltetrahydrofolate:ferredoxin oxidoreductase (MNXR8683_i), EC 1.5.7.1
   2 H(+) + 2 reduced ferredoxin + (6R)-5,10-methylenetetrahydrofolate <=> 2 oxidized ferredoxin + 5-methyltetrahydrofolate(2-)  (intracellular)
   Genes: Despr_3247
   KEGG R01217

11. Trimethylsulfonium:tetrahydrofolate N-methyltransferase (MNXR15078_i), EC 2.1.1.19
   H(+) + 5-methyltetrahydrofolate(2-) + dimethyl sulfide <=> trimethylsulfonium + (6S)-5,6,7,8-tetrahydrofolate  (intracellular)
   KEGG R02573

12. 10-Formyltetrahydrofolate:5'-phosphoribosylglycinamide formyltransferase (MNXR2551_i), EC 2.1.2.2
   H(+) + N(2)-formyl-N(1)-(5-phospho-D-ribosyl)glycinamide(2-) + (6S)-5,6,7,8-tetrahydrofolate <=> 10-formyltetrahydrofolate(2-) + N(1)-(5-phospho-D-ribosyl)glycinamide(1-)  (intracellular)
   Genes: Despr_2826 or Despr_2604 or Despr_2827
   KEGG R04325

13. 10-Formyltetrahydrofolate:5'-phosphoribosyl-5-amino-4-imidazolecarboxamide formyltransferase (MNXR588_i), EC 2.1.2.3
   10-formyltetrahydrofolate(2-) + 5-amino-1-(5-phospho-D-ribosyl)imidazole-4-carboxamide(2-) <=> 5-formamido-1-(5-phospho-D-ribosyl)imidazole-4-carboxamide(2-) + (6S)-5,6,7,8-tetrahydrofolate  (intracellular)
   Genes: Despr_2604 or Despr_2827 or Despr_2826 or MetaCyc_GH80_2649_MONOMER or MetaCyc_GH80_2876_MONOMER
   KEGG R04560

14. 5,10-Methylenetetrahydrofolate:glycine hydroxymethyltransferase (MNXR2619_i), EC 2.1.2.1
   (6R)-5,10-methylenetetrahydrofolate + H2O + glycine <=> L-serine + (6S)-5,6,7,8-tetrahydrofolate  (intracellular)
   Genes: Despr_0877 or Despr_2734 or MetaCyc_GH80_895_MONOMER
   KEGG R00945

15. S-aminomethyldihydrolipoylprotein:(6S)-tetrahydrofolate aminomethyltransferase (ammonia-forming) (MNXR55550_i), EC 2.1.2.10
   NH4(+) + dihydrolipoylprotein + (6R)-5,10-methylenetetrahydrofolate <=> (6S)-5,6,7,8-tetrahydrofolate + S(8)-aminomethyldihydrolipoylprotein  (intracellular)
   Genes: Despr_2734 or Despr_0877
   KEGG R04125

16. 10-Formyltetrahydrofolate amidohydrolase (MNXR2317_i), EC 3.5.1.10
   H2O + 10-formyltetrahydrofolate(2-) <=> H(+) + formate + (6S)-5,6,7,8-tetrahydrofolate  (intracellular)
   Genes: Despr_3222 or MetaCyc_GH80_3277_MONOMER
   KEGG R00944

17. Formate:tetrahydrofolate ligase (ADP-forming) (MNXR2319_i), EC 3.5.4.9, 6.3.4.3
   ATP + formate + (6S)-5,6,7,8-tetrahydrofolate <=> 10-formyltetrahydrofolate(2-) + ADP + phosphate  (intracellular)
   Genes: Despr_2604 or Despr_2826 or Despr_2827 or MetaCyc_GH80_1873_MONOMER
   KEGG R00943

18. 5,10-Methenyltetrahydrofolate 5-hydrolase (decyclizing) (MNXR3641_i), EC 3.5.4.9, 6.3.4.3
   H2O + (6R)-5,10-methenyltetrahydrofolate <=> H(+) + 10-formyltetrahydrofolate(2-)  (intracellular)
   Genes: Despr_1845 or MetaCyc_GH80_1873_MONOMER
   KEGG R01655

19. 10-Formyltetrahydrofolate:L-methionyl-tRNA N-formyltransferase (MNXR55425_i), EC 2.1.2.9
   (6S)-5,6,7,8-tetrahydrofolate + N-formylmethionyl-tRNA(fMet) <=> 10-formyltetrahydrofolate(2-) + Met-tRNA(Met)  (intracellular)
   Genes: Despr_3252
   KEGG R03940

20. R04326 (MNXR15637_i), EC 2.1.2.2
   H2O + N(1)-(5-phospho-D-ribosyl)glycinamide(1-) + (6R)-5,10-methenyltetrahydrofolate <=> 2 H(+) + N(2)-formyl-N(1)-(5-phospho-D-ribosyl)glycinamide(2-) + (6S)-5,6,7,8-tetrahydrofolate  (intracellular)
   Genes: Despr_2826
   KEGG R04326

21. 5,6,7,8-tetrahydrofolate:NAD+ oxidoreductase (MNXR14706_i), EC 1.5.1.3
   2 H(+) + 2 NADH(2-) + folate <=> (6S)-5,6,7,8-tetrahydrofolate + 2 NAD(+)  (intracellular)
   Genes: Despr_3345
   KEGG R00937

22. 5,10-methylenetetrahydrofolate:NAD+ oxidoreductase (MNXR3643_i), EC 1.5.1.15, 1.5.1.5
   (6R)-5,10-methylenetetrahydrofolate + NAD(+) <=> NADH(2-) + (6R)-5,10-methenyltetrahydrofolate  (intracellular)
   Genes: Despr_1845 or MetaCyc_GH80_1873_MONOMER
   KEGG R01218

23. 5,10-methylenetetrahydrofolate:NADP+ oxidoreductase (MNXR3642_i), EC 1.5.1.5
   (6R)-5,10-methylenetetrahydrofolate + NADP(+) <=> (6R)-5,10-methenyltetrahydrofolate + NADPH  (intracellular)
   Genes: Despr_1845 or MetaCyc_GH80_1873_MONOMER
   KEGG R01220

24. 5-Formyltetrahydrofolate cyclo-ligase (ADP-forming) (MNXR55443_i), EC 6.3.3.2
   H(+) + ATP + 5-Formyltetrahydrofolate <=> H(+) + (6R)-5,10-methenyltetrahydrofolate + ADP + phosphate  (intracellular)
   Genes: Despr_3283
   KEGG R02301

25. S-Aminomethyldihydrolipoylprotein:(6S)-tetrahydrofolate aminomethyltransferase (ammonia-forming) (MNXR55428_i), EC 2.1.2.10
   H2O + (6R)-5,10-methenyltetrahydrofolate <=> H(+) + 5-Formyltetrahydrofolate  (intracellular)
   Genes: Despr_2734
   KEGG R02300

26. 5,6,7,8-tetrahydrofolate:NADP+ oxidoreductase (MNXR14707_i), EC 1.5.1.3
   2 H(+) + 2 NADPH + folate <=> 2 NADP(+) + (6S)-5,6,7,8-tetrahydrofolate  (intracellular)
   Genes: Despr_3345
   KEGG R00940

27. 5,10-Methylenetetrahydrofolate:D-alanine 2-hydroxymethyltransferase (MNXR14750_i), EC 2.1.2.7
   D-alanine zwitterion + (6R)-5,10-methylenetetrahydrofolate + H2O <=> 2-methylserine zwitterion + (6S)-5,6,7,8-tetrahydrofolate  (intracellular)
   Genes: Despr_0877 or Despr_2734
   KEGG R01225

Genes: Despr_2826, Despr_2604, Despr_2827, MetaCyc_GH80_2649_MONOMER, MetaCyc_GH80_2876_MONOMER, Despr_2817, MetaCyc_GH80_2866_MONOMER, Despr_0877, Despr_2734, MetaCyc_GH80_895_MONOMER, Despr_2601, Despr_2602, MetaCyc_GH80_2646_MONOMER, Despr_3222, MetaCyc_GH80_3277_MONOMER, Despr_3345, MetaCyc_GH80_3403_MONOMER, Despr_3247, MetaCyc_GH80_3303_MONOMER, Despr_1845, MetaCyc_GH80_1873_MONOMER, Despr_3283, Despr_3252